Nocardia_farcinica_IFM_10152_SEED_model (yw595/SEED): Macromolecule biosynthesis
Organism: Nocardia farcinica IFM 10152
3 reactions and 96 genes.

1. Protein biosynthesis
   → Protein biosynthesis  (cytosol)
   Genes: (peg.477 and peg.4878 and peg.4879 and peg.502 and peg.1921 and peg.1922 and peg.1924 and peg.1925 and peg.3616 and peg.975 and peg.5310 and peg.3988 and peg.832 and peg.833 and peg.834 and peg.835 and peg.836 and peg.837 and peg.4918 and peg.1997 and peg.454 and peg.3561 and peg.3521 and peg.5453 and peg.217 and peg.3932 and peg.1789 and peg.4719 and peg.4086 and peg.4105 and peg.4106 and peg.877 and peg.878 and peg.879 and peg.880 and peg.882 and peg.4910 and peg.4911 and peg.4913 and peg.3574 and peg.3557 and peg.4065 and peg.1377 and peg.910 and peg.911 and peg.3784 and peg.1427 and peg.778 and peg.779 and peg.780 and peg.781 and peg.782 and peg.783 and peg.784 and peg.785 and peg.786 and peg.787 and peg.788 and peg.4001 and peg.1082 and peg.4011 and peg.1382 and peg.1383) or (peg.477 and peg.4878 and peg.4879 and peg.502 and peg.1921 and peg.1922 and peg.1924 and peg.1925 and peg.3616 and peg.975 and peg.5310 and peg.3988 and peg.832 and peg.833 and peg.834 and peg.835 and peg.836 and peg.837 and peg.5358 and peg.5360 and peg.5361 and peg.1997 and peg.454 and peg.3561 and peg.3521 and peg.5453 and peg.217 and peg.3932 and peg.1789 and peg.4719 and peg.4086 and peg.4105 and peg.4106 and peg.877 and peg.878 and peg.879 and peg.880 and peg.882 and peg.4910 and peg.4911 and peg.4913 and peg.3574 and peg.3557 and peg.4065 and peg.1377 and peg.910 and peg.911 and peg.3784 and peg.1427 and peg.778 and peg.779 and peg.780 and peg.781 and peg.782 and peg.783 and peg.784 and peg.785 and peg.786 and peg.787 and peg.788 and peg.4001 and peg.1082 and peg.4011 and peg.1382 and peg.1383)

2. DNA replication
   → DNA replication  (cytosol)
   Genes: (peg.93 and peg.955 and peg.88 and peg.89 and peg.3525 and peg.434 and peg.4802 and peg.2013 and peg.355 and peg.2848 and peg.94 and peg.1501 and peg.4021 and peg.5359 and peg.2521) or (peg.93 and peg.1812 and peg.88 and peg.89 and peg.3525 and peg.434 and peg.4802 and peg.2013 and peg.355 and peg.2848 and peg.94 and peg.1501 and peg.4021 and peg.5359 and peg.2521) or (peg.93 and peg.955 and peg.88 and peg.3854 and peg.3525 and peg.434 and peg.4802 and peg.2013 and peg.355 and peg.2848 and peg.94 and peg.1501 and peg.4021 and peg.5359 and peg.2521) or (peg.93 and peg.1812 and peg.88 and peg.3854 and peg.3525 and peg.434 and peg.4802 and peg.2013 and peg.355 and peg.2848 and peg.94 and peg.1501 and peg.4021 and peg.5359 and peg.2521) or (peg.93 and peg.955 and peg.88 and peg.89 and peg.3525 and peg.434 and peg.4802 and peg.2013 and peg.355 and peg.4111 and peg.94 and peg.1501 and peg.4021 and peg.5359 and peg.2521) or (peg.93 and peg.1812 and peg.88 and peg.89 and peg.3525 and peg.434 and peg.4802 and peg.2013 and peg.355 and peg.4111 and peg.94 and peg.1501 and peg.4021 and peg.5359 and peg.2521) or (peg.93 and peg.955 and peg.88 and peg.3854 and peg.3525 and peg.434 and peg.4802 and peg.2013 and peg.355 and peg.4111 and peg.94 and peg.1501 and peg.4021 and peg.5359 and peg.2521) or (peg.93 and peg.1812 and peg.88 and peg.3854 and peg.3525 and peg.434 and peg.4802 and peg.2013 and peg.355 and peg.4111 and peg.94 and peg.1501 and peg.4021 and peg.5359 and peg.2521)

3. RNA transcription
   → RNA transcription  (cytosol)
   Genes: (peg.3661 and peg.4469 and peg.4113 and peg.4008 and peg.4034 and peg.3927 and peg.5434 and peg.5452 and peg.881 and peg.958) or (peg.3661 and peg.4897 and peg.4898 and peg.4113 and peg.4008 and peg.4034 and peg.3927 and peg.5434 and peg.5452 and peg.881 and peg.958)